Pathway: Pyrimidine metabolism - Enterobacter cloacae ECNIH4
KEGG pathway ecln00240
Organism: Enterobacter cloacae ECNIH4 (Prokaryotes > Bacteria > Enterobacteria > Enterobacter)
Projected from a reference pathway through KEGG orthologs, so not all of it need apply to this organism.
Class: Metabolism > Nucleotide metabolism

De novo pyrimidine biosynthesis, glutamine (+ PRPP) => UMP (module M00051, complete in this genome)
Step 1: L-Glutamine => Carbamoyl phosphate. 2 ATP + L-Glutamine + HCO3- + H2O <=> 2 ADP + Orthophosphate + L-Glutamate + Carbamoyl phosphate (R00575, EC 6.3.5.5). Catalysed by carbamoyl-phosphate synthase large subunit: carB (ECNIH4_19390); carbamoyl-phosphate synthase small subunit: ECNIH4_19395.
Step 2: Carbamoyl phosphate => N-Carbamoyl-L-aspartate. Carbamoyl phosphate + L-Aspartate <=> Orthophosphate + N-Carbamoyl-L-aspartate (R01397, EC 2.1.3.2). Catalysed by aspartate carbamoyltransferase catalytic subunit: ECNIH4_20300; aspartate carbamoyltransferase regulatory subunit: ECNIH4_20305.
Step 3: N-Carbamoyl-L-aspartate <=> (S)-Dihydroorotate. (S)-Dihydroorotate + H2O <=> N-Carbamoyl-L-aspartate (R01993, EC 3.5.2.3). Catalysed by dihydroorotase: ECNIH4_14260, ECNIH4_20410.
Step 4: (S)-Dihydroorotate <=> Orotate. (S)-Dihydroorotate + Quinone <=> Orotate + Hydroquinone (R01868, EC 1.3.5.2). Catalysed by dihydroorotate dehydrogenase: ECNIH4_14865.
Step 5: Orotate + 5-Phospho-alpha-D-ribose 1-diphosphate <=> Orotidine 5'-phosphate. Orotidine 5'-phosphate + Diphosphate <=> Orotate + 5-Phospho-alpha-D-ribose 1-diphosphate (R01870, EC 2.4.2.10). Catalysed by orotate phosphoribosyltransferase: pyrE (ECNIH4_00685).
Step 6: Orotidine 5'-phosphate => UMP. Orotidine 5'-phosphate <=> UMP + CO2 (R00965, EC 4.1.1.23). Catalysed by orotidine-5'-phosphate decarboxylase: ECNIH4_10620.

Pyrimidine deoxyribonucleotide biosynthesis, UDP => dTTP (module M00938, complete in this genome)
Step 1: UDP => dUDP. dUDP + Thioredoxin disulfide + H2O <=> Thioredoxin + UDP (R02018, EC 1.17.4.1). Catalysed by ribonucleoside-diphosphate reductase alpha chain: ECNIH4_05365, ECNIH4_07360; ribonucleoside-diphosphate reductase beta chain: ECNIH4_07355, ECNIH4_05360.
Step 2: dUDP <=> dUTP. ATP + dUDP <=> ADP + dUTP (R02331, EC 2.7.4.6). Catalysed by nucleoside-diphosphate kinase: ECNIH4_06285.
Step 3: dUTP => dUMP. dUTP + H2O <=> dUMP + Diphosphate (R02100, EC 3.6.1.23). Catalysed by dUTP diphosphatase: ECNIH4_00695.
Step 4: dUMP => dTMP. dUMP + 5,10-Methylenetetrahydrofolate <=> Dihydrofolate + dTMP (R02101, EC 2.1.1.45). Catalysed by thymidylate synthase: ECNIH4_04680.
Step 5: dTMP => dTDP. ATP + dTMP <=> ADP + dTDP (R02094, EC 2.7.4.9). Catalysed by dTMP kinase: ECNIH4_14050.
Step 6: dTDP <=> dTTP. ATP + dTDP <=> ADP + dTTP (R02093, EC 2.7.4.6). Catalysed by nucleoside-diphosphate kinase: ECNIH4_06285.

Pyrimidine ribonucleotide biosynthesis, UMP => UDP/UTP,CDP/CTP (module M00052, complete in this genome)
Step 1: UMP <=> UDP. ATP + UMP <=> ADP + UDP (R00158, EC 2.7.4.22). Catalysed by uridylate kinase: ECNIH4_18685.
Step 2: UDP <=> UTP. ATP + UDP <=> ADP + UTP (R00156, EC 2.7.4.6). Catalysed by nucleoside-diphosphate kinase: ECNIH4_06285.
Step 3: UTP => CTP. ATP + UTP + Ammonia <=> ADP + Orthophosphate + CTP (R00571, EC 6.3.4.2). Catalysed by CTP synthase: pyrG (ECNIH4_04875). Alternatively: ATP + UTP + L-Glutamine + H2O <=> ADP + Orthophosphate + CTP + L-Glutamate (R00573, EC 6.3.4.2). Catalysed by CTP synthase: pyrG.
Step 4: CTP <=> CDP. ATP + CDP <=> ADP + CTP (R00570, EC 2.7.4.6). Catalysed by nucleoside-diphosphate kinase: ECNIH4_06285.

Pyrimidine degradation, uracil => 3-hydroxypropanoate (module M00939, complete in this genome)
Step 1: Uracil => (Z)-3-Ureidoacrylate peracid. Uracil + Reduced FMN + Oxygen <=> (Z)-3-Ureidoacrylate peracid + FMN (R09936, EC 1.14.99.46). Catalysed by pyrimidine oxygenase: ECNIH4_14485; flavin reductase: ECNIH4_14510.
Step 2: (Z)-3-Ureidoacrylate peracid => (Z)-3-Peroxyaminoacrylate. (Z)-3-Ureidoacrylate peracid + H2O <=> (Z)-3-Peroxyaminoacrylate + Carbamate (R09947, EC 3.5.1.110). Catalysed by ureidoacrylate peracid hydrolase: ECNIH4_14490.
Step 3: (Z)-3-Peroxyaminoacrylate <=> Aminoacrylate (R09982). Catalysed by aminoacrylate peracid reductase: ECNIH4_14495.
Step 4: Aminoacrylate => 3-Oxopropanoate. Aminoacrylate + H2O <=> 3-Oxopropanoate + Ammonia (R09983, EC 3.5.1.-). Catalysed by aminoacrylate hydrolase: ECNIH4_14500.
Step 5: 3-Oxopropanoate => 3-Hydroxypropanoate. 3-Hydroxypropanoate + NADP+ <=> 3-Oxopropanoate + NADPH + H+ (R09289, EC 1.1.1.-). Catalysed by 3-hydroxypropanoate dehydrogenase: ECNIH4_14505; 3-hydroxy acid dehydrogenase / malonic semialdehyde reductase: ECNIH4_12505.

Deoxyribonucleotide biosynthesis, ADP/GDP/CDP/UDP => dATP/dGTP/dCTP/dUTP (module M00053, complete in this genome)
Step 1: ADP => dADP. dADP + Thioredoxin disulfide + H2O <=> Thioredoxin + ADP (R02017, EC 1.17.4.1). Catalysed by ribonucleoside-diphosphate reductase alpha chain: ECNIH4_05365, ECNIH4_07360; ribonucleoside-diphosphate reductase beta chain: ECNIH4_07355, ECNIH4_05360.
Step 2: dADP => dATP. ATP + dADP <=> ADP + dATP (R01137, EC 2.7.4.6). Catalysed by nucleoside-diphosphate kinase: ECNIH4_06285.
Step 3: New starting compound: GDP => dGDP. dGDP + Thioredoxin disulfide + H2O <=> GDP + Thioredoxin (R02019, EC 1.17.4.1). Catalysed by ribonucleoside-diphosphate reductase alpha chain: ECNIH4_05365, ECNIH4_07360; ribonucleoside-diphosphate reductase beta chain: ECNIH4_07355, ECNIH4_05360.
Step 4: dGDP => dGTP. ATP + dGDP <=> ADP + dGTP (R01857, EC 2.7.4.6). Catalysed by nucleoside-diphosphate kinase: ECNIH4_06285.
Step 5: New starting compound: CDP => dCDP. dCDP + Thioredoxin disulfide + H2O <=> Thioredoxin + CDP (R02024, EC 1.17.4.1). Catalysed by ribonucleoside-diphosphate reductase alpha chain: ECNIH4_05365, ECNIH4_07360; ribonucleoside-diphosphate reductase beta chain: ECNIH4_07355, ECNIH4_05360.
Step 6: dCDP <=> dCTP. ATP + dCDP <=> ADP + dCTP (R02326, EC 2.7.4.6). Catalysed by nucleoside-diphosphate kinase: ECNIH4_06285.
Step 7: New starting compound: UDP => dUDP. Reaction R02018 (ECNIH4_05365, ECNIH4_07360, ECNIH4_07355, ECNIH4_05360), as in step 1 of module M00938.
Step 8: dUDP <=> dUTP. Reaction R02331 (ECNIH4_06285), as in step 2 of module M00938.

Further reactions
* Uracil => UMP. UMP + Diphosphate <=> Uracil + 5-Phospho-alpha-D-ribose 1-diphosphate (R00966, EC 2.4.2.9). Catalysed by uracil phosphoribosyltransferase: upp (ECNIH4_06475).
* UMP => Uridine. UMP + H2O <=> Uridine + Orthophosphate (R00963, EC 3.1.3.5, 3.1.3.-). Catalysed by 5'-nucleotidase: ECNIH4_16235; 5'/3'-nucleotidase: surE (ECNIH4_04980); pyrimidine 5'-nucleotidase: ECNIH4_19690; 5'-nucleotidase / UDP-sugar diphosphatase: ushA (ECNIH4_17310).
* Uridine => UMP. ATP + Uridine <=> ADP + UMP (R00964, EC 2.7.1.48). Catalysed by uridine kinase: ECNIH4_07900.
* UMP => Uracil. UMP + H2O <=> Uracil + D-Ribose 5-phosphate (R12955, EC 3.2.2.10). Catalysed by pyrimidine/purine-5'-nucleotide nucleosidase: ECNIH4_04805.
* Uridine => UMP. UTP + Uridine <=> UDP + UMP (R00967). Catalysed by uridine kinase: ECNIH4_07900.
* Uridine => UMP. GTP + Uridine <=> GDP + UMP (R00968, EC 2.7.1.48). Catalysed by uridine kinase: ECNIH4_07900.
* Uridine => UMP. ITP + Uridine <=> IDP + UMP (R00970). Catalysed by uridine kinase: ECNIH4_07900.
* Uridine => Uracil. Uridine + H2O <=> Uracil + D-Ribose (R01080, EC 3.2.2.3, 3.2.2.8). Catalysed by pyrimidine-specific ribonucleoside hydrolase: rihA (ECNIH4_16330).
* Uridine <=> Uracil. Uridine + Orthophosphate <=> Uracil + alpha-D-Ribose 1-phosphate (R01876, EC 2.4.2.2, 2.4.2.3). Catalysed by uridine phosphorylase: ECNIH4_21735; purine/pyrimidine-nucleoside phosphorylase: ECNIH4_17810.
* Uridine => UMP. dGTP + Uridine <=> dGDP + UMP (R01880). Catalysed by uridine kinase: ECNIH4_07900.
* Uridine => UMP. dTTP + Uridine <=> dTDP + UMP (R02097). Catalysed by uridine kinase: ECNIH4_07900.
* Uridine => UMP. dCTP + Uridine <=> dCDP + UMP (R02327). Catalysed by uridine kinase: ECNIH4_07900.
* Uridine => UMP. dUTP + Uridine <=> dUDP + UMP (R02332). Catalysed by uridine kinase: ECNIH4_07900.
* dUMP => dUDP. ATP + dUMP <=> ADP + dUDP (R02098, EC 2.7.4.9). Catalysed by dTMP kinase: ECNIH4_14050.
* dUMP => Deoxyuridine. dUMP + H2O <=> Deoxyuridine + Orthophosphate (R02102, EC 3.1.3.5, 3.1.3.89, 3.1.3.-). Catalysed by 5'-nucleotidase: ECNIH4_16235; 5'/3'-nucleotidase: surE; 5'-deoxynucleotidase: ECNIH4_07155; pyrimidine 5'-nucleotidase: ECNIH4_19690; 5'-nucleotidase / UDP-sugar diphosphatase: ushA.
* Deoxyuridine => dUMP. ATP + Deoxyuridine <=> ADP + dUMP (R02099, EC 2.7.1.21). Catalysed by thymidine kinase: ECNIH4_10150.
* Deoxyuridine <=> Uracil. Deoxyuridine + Orthophosphate <=> Uracil + 2-Deoxy-D-ribose 1-phosphate (R02484, EC 2.4.2.3, 2.4.2.4). Catalysed by uridine phosphorylase: ECNIH4_21735; thymidine phosphorylase: ECNIH4_19645.
* dTMP => Thymidine. dTMP + H2O <=> Thymidine + Orthophosphate (R01569, EC 3.1.3.5, 3.1.3.89, 3.1.3.-). Catalysed by 5'-nucleotidase: ECNIH4_16235; 5'/3'-nucleotidase: surE; 5'-deoxynucleotidase: ECNIH4_07155; pyrimidine 5'-nucleotidase: ECNIH4_19690; 5'-nucleotidase / UDP-sugar diphosphatase: ushA.
* Thymidine => dTMP. ATP + Thymidine <=> ADP + dTMP (R01567, EC 2.7.1.21). Catalysed by thymidine kinase: ECNIH4_10150.
* dTMP => Thymine. dTMP + H2O <=> Thymine + 2-Deoxy-D-ribose 1-phosphate (R12956, EC 3.2.2.10). Catalysed by pyrimidine/purine-5'-nucleotide nucleosidase: ECNIH4_04805.
* Thymidine <=> Thymine + 2-Deoxy-D-ribose 1-phosphate. Thymidine + Orthophosphate <=> Thymine + 2-Deoxy-D-ribose 1-phosphate (R01570, EC 2.4.2.2, 2.4.2.4). Catalysed by thymidine phosphorylase: ECNIH4_19645; purine/pyrimidine-nucleoside phosphorylase: ECNIH4_17810.
* dTTP => dTMP. dTTP + H2O <=> dTMP + Diphosphate (R11323, EC 3.6.1.9, 3.6.1.-). Catalysed by nucleoside triphosphate diphosphatase: mazG (ECNIH4_04870); nucleoside triphosphate pyrophosphatase: ECNIH4_02665.
* Ureidoacrylate => Aminoacrylate + Carbamate. Ureidoacrylate + H2O <=> Aminoacrylate + Carbamate (R09980, EC 3.5.1.110). Catalysed by ureidoacrylate peracid hydrolase: ECNIH4_14490.
* UTP => UMP. UTP + H2O <=> UMP + Diphosphate (R00662, EC 3.6.1.9, 3.6.1.-). Catalysed by nucleoside triphosphate diphosphatase: mazG; nucleoside triphosphate pyrophosphatase: ECNIH4_02665; UTP pyrophosphatase: ECNIH4_03395.
* UTP => dUTP. UTP + Formate <=> dUTP + CO2 + H2O (R11635, EC 1.1.98.6). Catalysed by ribonucleoside-triphosphate reductase (formate): ECNIH4_20370.
* CTP => CMP. CTP + H2O <=> CMP + Diphosphate (R00515, EC 3.6.1.65, 3.6.1.9, 3.6.1.-). Catalysed by nucleoside triphosphate diphosphatase: mazG; nucleoside triphosphate pyrophosphatase: ECNIH4_02665; (d)CTP diphosphatase: ECNIH4_13690.
* CMP => Cytosine. CMP + H2O <=> Cytosine + D-Ribose 5-phosphate (R00510, EC 3.2.2.10). Catalysed by pyrimidine/purine-5'-nucleotide nucleosidase: ECNIH4_04805.
* Cytosine => Uracil. Cytosine + H2O <=> Uracil + Ammonia (R00974, EC 3.5.4.1). Catalysed by cytosine/creatinine deaminase: ECNIH4_02005.
* Cytosine <=> Cytidine. Cytidine + Orthophosphate <=> Cytosine + alpha-D-Ribose 1-phosphate (R02296, EC 2.4.2.2). Catalysed by purine/pyrimidine-nucleoside phosphorylase: ECNIH4_17810.
* Cytidine => CMP. ATP + Cytidine <=> ADP + CMP (R00513, EC 2.7.1.48). Catalysed by uridine kinase: ECNIH4_07900.
* CMP => Cytidine. CMP + H2O <=> Cytidine + Orthophosphate (R00511, EC 3.1.3.5, 3.1.3.-). Catalysed by 5'-nucleotidase: ECNIH4_16235; 5'/3'-nucleotidase: surE; pyrimidine 5'-nucleotidase: ECNIH4_19690; 5'-nucleotidase / UDP-sugar diphosphatase: ushA.
* Cytidine => CMP. UTP + Cytidine <=> UDP + CMP (R00516). Catalysed by uridine kinase: ECNIH4_07900.
* CMP <=> CDP. ATP + CMP <=> ADP + CDP (R00512, EC 2.7.4.25). Catalysed by CMP/dCMP kinase: cmk (ECNIH4_15005).
* dCTP => dCMP. dCTP + H2O <=> dCMP + Diphosphate (R01668, EC 3.6.1.65). Catalysed by (d)CTP diphosphatase: ECNIH4_13690.
* dCMP => Deoxycytidine. dCMP + H2O <=> Deoxycytidine + Orthophosphate (R01664, EC 3.1.3.5, 3.1.3.89, 3.1.3.-). Catalysed by 5'-nucleotidase: ECNIH4_16235; 5'/3'-nucleotidase: surE; 5'-deoxynucleotidase: ECNIH4_07155; pyrimidine 5'-nucleotidase: ECNIH4_19690; 5'-nucleotidase / UDP-sugar diphosphatase: ushA.
* dCMP <=> dCDP. ATP + dCMP <=> ADP + dCDP (R01665, EC 2.7.4.25). Catalysed by CMP/dCMP kinase: cmk.
* 2'-Deoxy-5-hydroxymethylcytidine-5'-diphosphate => 2'-Deoxy-5-hydroxymethylcytidine-5'-triphosphate. 2'-Deoxy-5-hydroxymethylcytidine-5'-diphosphate + ATP <=> 2'-Deoxy-5-hydroxymethylcytidine-5'-triphosphate + ADP (R00139, EC 2.7.4.6). Catalysed by nucleoside-diphosphate kinase: ECNIH4_06285.
* Deoxycytidine => Deoxyuridine. Deoxycytidine + H2O <=> Deoxyuridine + Ammonia (R02485, EC 3.5.4.5). Catalysed by cytidine deaminase: ECNIH4_07645.
* dCTP => dUTP. dCTP + H2O <=> dUTP + Ammonia (R02325, EC 3.5.4.13). Catalysed by dCTP deaminase: ECNIH4_07905.
* Cytidine => CMP. GTP + Cytidine <=> GDP + CMP (R00517, EC 2.7.1.48). Catalysed by uridine kinase: ECNIH4_07900.
* Cytidine => CMP. dATP + Cytidine <=> dADP + CMP (R01548). Catalysed by uridine kinase: ECNIH4_07900.
* Cytidine => Uridine. Cytidine + H2O <=> Uridine + Ammonia (R01878, EC 3.5.4.5). Catalysed by cytidine deaminase: ECNIH4_07645.
* Cytidine => CMP. dGTP + Cytidine <=> dGDP + CMP (R02091). Catalysed by uridine kinase: ECNIH4_07900.
* Cytidine => Cytosine. Cytidine + H2O <=> Cytosine + D-Ribose (R02137, EC 3.2.2.8). Catalysed by pyrimidine-specific ribonucleoside hydrolase: rihA.
* Cytidine => CMP. dCTP + Cytidine <=> dCDP + CMP (R02371). Catalysed by uridine kinase: ECNIH4_07900.
* Cytidine => CMP. dUTP + Cytidine <=> dUDP + CMP (R02372). Catalysed by uridine kinase: ECNIH4_07900.
* CTP => dCTP. CTP + Formate <=> dCTP + CO2 + H2O (R11636, EC 1.1.98.6). Catalysed by ribonucleoside-triphosphate reductase (formate): ECNIH4_20370.
* 5-Methylcytosine => Thymine. 5-Methylcytosine + H2O <=> Thymine + Ammonia (R01411, EC 3.5.4.1). Catalysed by cytosine/creatinine deaminase: ECNIH4_02005.
* 2',3'-Cyclic UMP => 3'-UMP. 2',3'-Cyclic UMP + H2O <=> 3'-UMP (R03538, EC 3.1.4.16). Catalysed by 2',3'-cyclic-nucleotide 2'-phosphodiesterase / 3'-nucleotidase: cpdB (ECNIH4_20585).
* 3'-UMP => Uridine. 3'-UMP + H2O <=> Uridine + Orthophosphate (R01877, EC 3.1.3.6). Catalysed by 2',3'-cyclic-nucleotide 2'-phosphodiesterase / 3'-nucleotidase: cpdB; 5'/3'-nucleotidase: surE.
* 2',3'-Cyclic CMP => 3'-CMP. 2',3'-Cyclic CMP + H2O <=> 3'-CMP (R03929, EC 3.1.4.16). Catalysed by 2',3'-cyclic-nucleotide 2'-phosphodiesterase / 3'-nucleotidase: cpdB.
* 3'-CMP => Cytidine. 3'-CMP + H2O <=> Cytidine + Orthophosphate (R02370, EC 3.1.3.6). Catalysed by 2',3'-cyclic-nucleotide 2'-phosphodiesterase / 3'-nucleotidase: cpdB; 5'/3'-nucleotidase: surE.

Modules complete in this genome
* De novo pyrimidine biosynthesis, glutamine (+ PRPP) => UMP (M00051)
* Pyrimidine ribonucleotide biosynthesis, UMP => UDP/UTP,CDP/CTP (M00052)
* Deoxyribonucleotide biosynthesis, ADP/GDP/CDP/UDP => dATP/dGTP/dCTP/dUTP (M00053)
* Pyrimidine deoxyribonucleotide biosynthesis, UDP => dTTP (M00938)
* Pyrimidine degradation, uracil => 3-hydroxypropanoate (M00939)
